# Cardiolipin Biosynthesis CL(16:0/18:1(9Z)/20:4(5Z,8Z,11Z,14Z)/16:0) (SMP0068692, PW069705)

Organism: Mus musculus
Category: Metabolic

## Summary
Cardiolipin (CL) is an important component of the inner mitochondrial membrane where it constitutes about 20% of the total lipid composition. It is essential for the optimal function of numerous enzymes that are involved in mitochondrial energy metabolism (Wikipedia). Cardiolipin biosynthesis occurs mainly in the mitochondria, but there also exists an alternative synthesis route for CDP-diacylglycerol that takes place in the endoplasmic reticulum. This second route may supplement this pathway. All membrane-localized enzymes are coloured dark green in the image. First, dihydroxyacetone phosphate (or glycerone phosphate) from glycolysis is used by the cytosolic enzyme glycerol-3-phosphate dehydrogenase [NAD(+)] to synthesize sn-glycerol 3-phosphate. Second, the mitochondrial outer membrane enzyme glycerol-3-phosphate acyltransferase esterifies an acyl-group to the sn-1 position of sn-glycerol 3-phosphate to form 1-acyl-sn-glycerol 3-phosphate (lysophosphatidic acid or LPA). Third, the enzyme 1-acyl-sn-glycerol-3-phosphate acyltransferase converts LPA into phosphatidic acid (PA or 1,2-diacyl-sn-glycerol 3-phosphate) by esterifying an acyl-group to the sn-2 position of the glycerol backbone. PA is then transferred to the inner mitochondrial membrane to continue cardiolipin synthesis. Fourth, magnesium-dependent phosphatidate cytidylyltransferase catalyzes the conversion of PA into CDP-diacylglycerol. Fifth, CDP-diacylglycerol--glycerol-3-phosphate 3-phosphatidyltransferase synthesizes phosphatidylglycerophosphate (PGP). Sixth, phosphatidylglycerophosphatase and protein-tyrosine phosphatase dephosphorylates PGP to form phosphatidylglycerol (PG). Last, cardiolipin synthase catalyzes the synthesis of cardiolipin by transferring a phosphatidyl group from a second CDP-diacylglycerol to PG. It requires a divalent metal cation cofactor.

## Proteins
Glycerol-3-phosphate acyltransferase 1, mitochondrial (Gpam, Q61586); Phosphatidylglycerophosphatase and protein-tyrosine phosphatase 1 (Ptpmt1, Q66GT5); CDP-diacylglycerol--glycerol-3-phosphate 3-phosphatidyltransferase, mitochondrial (Pgs1, Q8BHF7); Phosphatidate cytidylyltransferase 2 (Cds2, Q99L43); 1-acyl-sn-glycerol-3-phosphate acyltransferase epsilon (Agpat5, Q9D1E8); Cardiolipin synthase (CMP-forming) (Crls1, Q80ZM8); Glycerol-3-phosphate dehydrogenase [NAD(+)], cytoplasmic (Gpd1, P13707)

## Metabolites
CDP-DG(16:0/18:1(9Z)); CDP-DG(20:4(5Z,8Z,11Z,14Z)/16:0); CL(16:0/18:1(9Z)/20:4(5Z,8Z,11Z,14Z)/16:0); Coenzyme A; Cytidine monophosphate; Cytidine triphosphate; Dihydroxyacetone phosphate; Glycerol 3-phosphate; Hydrogen Ion; LPA(16:0/0:0); NAD; NADH; Oleoyl-CoA; PA(16:0/18:1(9Z)); PG(16:0/18:1(9Z)); PGP(16:0/18:1(9Z)); Palmityl-CoA; Phosphate; Pyrophosphate; Water

## Reactions and transport
1. NADH + Dihydroxyacetone phosphate + Hydrogen Ion => NAD + Glycerol 3-phosphate; catalysed by Glycerol-3-phosphate dehydrogenase [NAD(+)], cytoplasmic (Gpd1)
2. Palmityl-CoA + Glycerol 3-phosphate => Coenzyme A + LPA(16:0/0:0); catalysed by Glycerol-3-phosphate acyltransferase 1, mitochondrial (Gpam)
3. Oleoyl-CoA + LPA(16:0/0:0) => Coenzyme A + PA(16:0/18:1(9Z)); catalysed by 1-acyl-sn-glycerol-3-phosphate acyltransferase epsilon (Agpat5)
4. Transport: PA(16:0/18:1(9Z)) [Mitochondrial Outer Membrane] => PA(16:0/18:1(9Z)) [Mitochondrial Inner Membrane]
5. PA(16:0/18:1(9Z)) + Cytidine triphosphate => CDP-DG(16:0/18:1(9Z)) + Pyrophosphate; catalysed by Phosphatidate cytidylyltransferase 2 (Cds2); EC 2.7.7.41
6. CDP-DG(16:0/18:1(9Z)) + Glycerol 3-phosphate => Cytidine monophosphate + PGP(16:0/18:1(9Z)); catalysed by CDP-diacylglycerol--glycerol-3-phosphate 3-phosphatidyltransferase, mitochondrial (Pgs1); EC 2.7.8.5
7. Water + PGP(16:0/18:1(9Z)) => PG(16:0/18:1(9Z)) + Phosphate; catalysed by Phosphatidylglycerophosphatase and protein-tyrosine phosphatase 1 (Ptpmt1)
8. PG(16:0/18:1(9Z)) + CDP-DG(20:4(5Z,8Z,11Z,14Z)/16:0) => Cytidine monophosphate + CL(16:0/18:1(9Z)/20:4(5Z,8Z,11Z,14Z)/16:0); catalysed by Cardiolipin synthase (CMP-forming) (Crls1)

## Linked pathways
Glycolysis via Dihydroxyacetone phosphate